GCA_000742135.1 (dienerlab/2026_strain_course): 3,8-divinyl-chlorophyllide a biosynthesis III (aerobic, light independent)
Organism: an organism or community that the file does not name
7 reactions and 3 genes.

reaction | equation | compartment | EC | gene rule | PMID
Uroporphyrinogen-III carboxy-lyase | 4 H+ + UroporphyrinogenIII => 4 CO2 + CoproporphyrinogenIII | cytosol | 4.1.1.37 | KN046818_1_4837 | -
Coproporphyrinogen:oxygen oxidoreductase(decarboxylating) | 2 H+ + O2 + CoproporphyrinogenIII => 2 H2O + 2 CO2 + ProtoporphyrinogenIX | cytosol | 1.3.3.3 | KN046818_1_3828 | -
Protoporphyrinogen-IX:oxygen oxidoreductase | 3 O2 + 2 ProtoporphyrinogenIX => 6 H2O + 2 Protoporphyrin | cytosol | 1.3.3.4 | KN046818_1_4826 | -
protoporphyrinogen oxidase (aerobic) | 1.5 O2 + ProtoporphyrinogenIX => 3 H2O + Protoporphyrin | cytosol | 1.3.3.4 | KN046818_1_4826 | -
protoporphyrinogen oxidase (anaerobic) | 3 Fumarate + ProtoporphyrinogenIX => Protoporphyrin + 3 Succinate | cytosol | 1.3.3.4 | KN046818_1_4826 | -
coproporphyrinogen oxidase | 2 H+ + 2 O2 + CoproporphyrinogenIII => 2 CO2 + 2 H2O2 + ProtoporphyrinogenIX | cytosol | 1.3.3.3 | KN046818_1_3828 | -
Uroporphyrinogen I carboxy-lyase | 4 H+ + UroporphyrinogenI => 4 CO2 + CoproporphyrinogenI | cytosol | 4.1.1.37 | KN046818_1_4837 | -

Genes: KN046818_1_4837, KN046818_1_3828, KN046818_1_4826